Omega-6 fatty acid metabolism in Homo sapiens
Subsystem of blankName (saracardoso/Metabolic_Models), a genome-scale metabolic model of Homo sapiens. It holds 39 reactions and 38 genes.

1. MAR02368, EC 1.14.19.3
   H+ + linoleoyl-CoA + NADPH + O2 => gamma-linolenoyl-CoA + 2 H2O + NADP+  (cytosol)
   Genes: FADS2 or FADS1 or FADS3

2. MAR02371, EC 2.3.1.199
   gamma-linolenoyl-CoA + H+ + malonyl-CoA => 3-oxo-dihomo-gamma-linolenoyl-CoA + CO2 + CoA  (cytosol)
   Genes: ELOVL5 or ELOVL1 or ELOVL4 or ELOVL3 or ELOVL7 or ELOVL6 or ELOVL2
   Evidence: PMID 10970790, 10970790

3. MAR02374
   3-oxo-dihomo-gamma-linolenoyl-CoA + H+ + NADPH => 3(S)-hydroxy-dihomo-gamma-linolenoyl-CoA + NADP+  (cytosol)

4. MAR02376
   3(S)-hydroxy-dihomo-gamma-linolenoyl-CoA => H2O + trans-2-cis,cis,cis-8,11,14-eicosatetraenoyl-CoA  (cytosol)

5. MAR02378, EC 1.3.1.93
   H+ + NADPH + trans-2-cis,cis,cis-8,11,14-eicosatetraenoyl-CoA => dihomo-gamma-linolenoyl-CoA + NADP+  (cytosol)
   Genes: TECR or TECRL
   Evidence: PMID 10970790, 10970790

6. MAR02380, EC 1.14.19.-
   dihomo-gamma-linolenoyl-CoA + H+ + NADPH + O2 => arachidonyl-CoA + 2 H2O + NADP+  (cytosol)
   Genes: FADS2 or FADS1 or FADS3 Closed in the default model.

7. MAR02383, EC 2.3.1.199
   arachidonyl-CoA + H+ + malonyl-CoA => 3-oxo-docosa-7,10,13,16-all-cis-tetraenoyl-CoA + CO2 + CoA  (cytosol)
   Genes: ELOVL5 or ELOVL1 or ELOVL4 or ELOVL3 or ELOVL7 or ELOVL6 or ELOVL2
   Evidence: PMID 10970790, 10970790

8. MAR02387, EC 1.1.1.330
   3-oxo-docosa-7,10,13,16-all-cis-tetraenoyl-CoA + H+ + NADPH => 3(S)-hydroxy-docosa-7,10,13,16-all-cis-tetraenoyl-CoA + NADP+  (cytosol)
   Genes: HSD17B12
   Evidence: PMID 10970790, 10970790

9. MAR02389, EC 4.2.1.134
   3(S)-hydroxy-docosa-7,10,13,16-all-cis-tetraenoyl-CoA => (2E,7Z,10Z,13Z,16Z)-docosapentaenoyl-CoA + H2O  (cytosol)
   Genes: HACD3 or HIGD2A or HACD1 or HACD4 or HACD2
   Evidence: PMID 10970790, 10970790

10. MAR02391
   (2E,7Z,10Z,13Z,16Z)-docosapentaenoyl-CoA + H+ + NADPH => (7Z,10Z,13Z,16Z)-docosatetraenoyl-CoA + NADP+  (cytosol)

11. MAR02393
   (7Z,10Z,13Z,16Z)-docosatetraenoyl-CoA + H+ + NADPH + O2 => (4Z,7Z,10Z,13Z,16Z)-docosapentaenoyl-CoA + 2 H2O + NADP+  (cytosol) Closed in the default model.

12. MAR02395, EC 2.3.1.199
   (7Z,10Z,13Z,16Z)-docosatetraenoyl-CoA + H+ + malonyl-CoA => 3-oxo-tetracosa-9,12,15,18-all-cis-tetraenoyl-CoA + CO2 + CoA  (cytosol)
   Genes: ELOVL5 or ELOVL1 or ELOVL4 or ELOVL3 or ELOVL7 or ELOVL6 or ELOVL2

13. MAR02397, EC 1.1.1.330
   3-oxo-tetracosa-9,12,15,18-all-cis-tetraenoyl-CoA + H+ + NADPH => 3(S)-hydroxy-tetracosa-12,15,18,21-all-cis-tetraenoyl-CoA + NADP+  (cytosol)
   Genes: HSD17B12
   Evidence: PMID 10970790, 10970790

14. MAR02399, EC 4.2.1.134
   3(S)-hydroxy-tetracosa-12,15,18,21-all-cis-tetraenoyl-CoA => 2-trans-9,12,15,18-all-cis-tetracosapentaenoyl-CoA + H2O  (cytosol)
   Genes: HACD3 or HIGD2A or HACD1 or HACD4 or HACD2
   Evidence: PMID 10970790, 10970790

15. MAR02401, EC 1.3.1.93
   2-trans-9,12,15,18-all-cis-tetracosapentaenoyl-CoA + H+ + NADPH => (9Z,12Z,15Z,18Z)-tetracosatetraenoyl-CoA + NADP+  (cytosol)
   Genes: TECR or TECRL
   Evidence: PMID 10970790, 10970790

16. MAR02403
   (9Z,12Z,15Z,18Z)-tetracosatetraenoyl-CoA + H+ + NADPH + O2 => (6Z,9Z,12Z,15Z,18Z)-tetracosapentaenoyl-CoA + 2 H2O + NADP+  (cytosol)

17. MAR02415, EC 2.3.1.199
   dihomo-gamma-linolenoyl-CoA + H+ + malonyl-CoA => 3-oxo-docosa-cis,cis,cis-10,13,16-trienoyl-CoA + CO2 + CoA  (cytosol)
   Genes: ELOVL5 or ELOVL1 or ELOVL4 or ELOVL3 or ELOVL7 or ELOVL6 or ELOVL2
   Evidence: PMID 10970790, 10970790

18. MAR02417, EC 1.1.1.330
   3-oxo-docosa-cis,cis,cis-10,13,16-trienoyl-CoA + H+ + NADPH => 3(S)-hydroxy-10,13,16-all-cis-docosatrienoyl-CoA + NADP+  (cytosol)
   Genes: HSD17B12
   Evidence: PMID 10970790, 10970790

19. MAR02419, EC 4.2.1.134
   3(S)-hydroxy-10,13,16-all-cis-docosatrienoyl-CoA => H2O + trans,cis,cis,cis-2,10,13,16-docosatetraenoyl-CoA  (cytosol)
   Genes: HACD3 or HIGD2A or HACD1 or HACD4 or HACD2
   Evidence: PMID 10970790, 10970790

20. MAR02421, EC 1.3.1.93
   H+ + NADPH + trans,cis,cis,cis-2,10,13,16-docosatetraenoyl-CoA => 10,13,16-docosatrienoyl-CoA + NADP+  (cytosol)
   Genes: TECR or TECRL
   Evidence: PMID 10970790, 10970790

21. MAR02408, EC 1.3.3.6
   (6Z,9Z,12Z,15Z,18Z)-tetracosapentaenoyl-CoA + O2 => H2O2 + trans-2-all-cis-6,9,12,15,18-tetracosahexaenoyl-CoA  (peroxisome)
   Genes: ACOX3 or ACOX1
   Evidence: PMID 11734209, 11734209

22. MAR02409, EC 4.2.1.17
   H2O + trans-2-all-cis-6,9,12,15,18-tetracosahexaenoyl-CoA => 3(S)-hydroxy-tetracosa-6,9,12,15,18-all-cis-pentaenoyl-CoA  (peroxisome)
   Genes: HADHA and EHHADH and ECI1 and ECI2
   Evidence: PMID 11734209, 11734209

23. MAR02410, EC 1.1.1.35, 1.1.1.211
   3(S)-hydroxy-tetracosa-6,9,12,15,18-all-cis-pentaenoyl-CoA + NAD+ => 3-oxo-all-cis-6,9,12,15,18-tetracosapentaenoyl-CoA + H+ + NADH  (peroxisome)
   Genes: ACAA1 and EHHADH and HSD17B4
   Evidence: PMID 11734209, 11734209

24. MAR02411, EC 2.3.1.16
   3-oxo-all-cis-6,9,12,15,18-tetracosapentaenoyl-CoA + CoA => (4Z,7Z,10Z,13Z,16Z)-docosapentaenoyl-CoA + acetyl-CoA  (peroxisome)
   Genes: ACAA1 and MYO5B
   Evidence: PMID 11734209, 11734209

25. MAR02423, EC 2.3.1.199
   H+ + linoleoyl-CoA + malonyl-CoA => 3-oxoeicosa-cis,cis-11,14-dienoyl-CoA + CO2 + CoA  (cytosol)
   Genes: ELOVL5 or ELOVL1 or ELOVL4 or ELOVL3 or ELOVL7 or ELOVL6 or ELOVL2
   Evidence: PMID 10970790, 10970790

26. MAR02426, EC 1.1.1.330
   3-oxoeicosa-cis,cis-11,14-dienoyl-CoA + H+ + NADPH => (3S)-hydroxy-eicosa-cis,cis-11,14-dienoyl-CoA + NADP+  (cytosol)
   Genes: HSD17B12
   Evidence: PMID 10970790, 10970790

27. MAR02428, EC 4.2.1.134
   (3S)-hydroxy-eicosa-cis,cis-11,14-dienoyl-CoA => H2O + trans,cis,cis-2,11,14-eicosatrienoyl-CoA  (cytosol)
   Genes: HACD3 or HIGD2A or HACD1 or HACD4 or HACD2
   Evidence: PMID 10970790, 10970790

28. MAR02430, EC 1.3.1.93
   H+ + NADPH + trans,cis,cis-2,11,14-eicosatrienoyl-CoA => (11Z,14Z)-eicosadienoyl-CoA + NADP+  (cytosol)
   Genes: TECR or TECRL
   Evidence: PMID 10970790, 10970790

29. MAR02433, EC 2.3.1.199
   (11Z,14Z)-eicosadienoyl-CoA + H+ + malonyl-CoA => 3-oxodocasa-cis,cis-13,16-dienoyl-CoA + CO2 + CoA  (cytosol)
   Genes: ELOVL5 or ELOVL1 or ELOVL4 or ELOVL3 or ELOVL7 or ELOVL6 or ELOVL2
   Evidence: PMID 10970790, 10970790

30. MAR02434, EC 1.1.1.330
   3-oxodocasa-cis,cis-13,16-dienoyl-CoA + H+ + NADPH => (3S)-hydroxy-docasa-cis,cis-13,16-dienoyl-CoA + NADP+  (cytosol)
   Genes: HSD17B12
   Evidence: PMID 10970790, 10970790

31. MAR02435, EC 4.2.1.134
   (3S)-hydroxy-docasa-cis,cis-13,16-dienoyl-CoA => H2O + trans,cis,cis-2,13,16-docasatrienoyl-CoA  (cytosol)
   Genes: HACD3 or HIGD2A or HACD1 or HACD4 or HACD2
   Evidence: PMID 10970790, 10970790

32. MAR02436, EC 1.3.1.93
   H+ + NADPH + trans,cis,cis-2,13,16-docasatrienoyl-CoA => (13Z,16Z)-docosadienoyl-CoA + NADP+  (cytosol)
   Genes: TECR or TECRL
   Evidence: PMID 10970790, 10970790

33. MAR03452, EC 1.3.8.7, 1.3.8.8, 1.3.8.9, 1.3.99.-
   FAD + gamma-linolenoyl-CoA => (2E,6Z,9Z,12Z)-octadecatetraenoyl-CoA + FADH2  (mitochondria)
   Genes: ACADVL or ACADL or ACADM or ACAD9
   Evidence: PMID 10407780, 7775433

34. MAR03453, EC 4.2.1.17
   (2E,6Z,9Z,12Z)-octadecatetraenoyl-CoA + H2O => 3(S)-hydroxy-(6Z,9Z,12Z)-octadecatrienoyl-CoA  (mitochondria)
   Genes: HADHA and EHHADH and ECHS1
   Evidence: PMID 10407780, 7775433

35. MAR03454, EC 1.1.1.35, 1.1.1.211
   3(S)-hydroxy-(6Z,9Z,12Z)-octadecatrienoyl-CoA + NAD+ <=> 3-oxo-(6Z,9Z,12Z)-octadecatrienoyl-CoA + H+ + NADH  (mitochondria)
   Genes: HSD17B10 and HADHA and HADH
   Evidence: PMID 10407780, 7775433

36. MAR03455, EC 2.3.1.16, 1.1.1.211
   (4Z,7Z,10Z)-hexadecatrienoyl-CoA + acetyl-CoA <=> 3-oxo-(6Z,9Z,12Z)-octadecatrienoyl-CoA + CoA  (mitochondria)
   Genes: HADHA and HADHB and ACAA2
   Evidence: PMID 10407780, 7775433

37. MAR03456, EC 1.3.8.7, 1.3.8.8, 1.3.8.9, 1.3.99.-
   (4Z,7Z,10Z)-hexadecatrienoyl-CoA + O2 => (2E,4Z,7Z,10Z)-hexadecatetraenoyl-CoA + H2O2  (mitochondria)
   Genes: ACADVL or ACADL or ACADM or ACAD9
   Evidence: PMID 10407780, 7775433

38. MAR03457, EC 1.3.1.34
   (2E,4Z,7Z,10Z)-hexadecatetraenoyl-CoA + H+ + NADPH <=> (3Z,7Z,10Z)-hexadecatrienoyl-CoA + NADP+  (mitochondria)
   Genes: DECR1 or DECR2
   Evidence: PMID 10407780, 7775433

39. MAR03458, EC 5.3.3.8
   (3Z,7Z,10Z)-hexadecatrienoyl-CoA => trans,cis,cis-2,7,10-hexadecatrienoyl-CoA  (mitochondria)
   Genes: ECI1 or ECI2
   Evidence: PMID 10407780, 7775433

Genes: FADS2, FADS1, FADS3, ELOVL5, ELOVL1, ELOVL4, ELOVL3, ELOVL7, ELOVL6, ELOVL2, TECR, TECRL, HSD17B12, HACD3, HIGD2A, HACD1, HACD4, HACD2, ACOX3, ACOX1, HADHA, EHHADH, ECI1, ECI2, ACAA1, HSD17B4, MYO5B, ACADVL, ACADL, ACADM, ACAD9, ECHS1, HSD17B10, HADH, HADHB, ACAA2, DECR1, DECR2